Cardiolipin Biosynthesis CL(14:1(9Z)/14:1(11Z)/18:1(9Z)/24:1(11Z)) (PW010497)

Organism: Saccharomyces cerevisiae S288C
Source: YMDB

Proteins
Probable 1-acyl-sn-glycerol-3-phosphate acyltransferase (SLC1, YDL052C, P33333); Glycerol-3-phosphate O-acyltransferase 1 (GPT1, YBL011W, P32784); Glycerol-3-phosphate O-acyltransferase 2 (GPT2, YKR067W, P36148); Lysophospholipid acyltransferase (ALE1, YOR175C, Q08548); CDP-diacylglycerol--glycerol-3-phosphate 3-phosphatidyltransferase (PGS1, YCL004W, P25578); Phosphatidate cytidylyltransferase (CDS1, YBR029C, P38221); Cardiolipin synthase (CRD1, YDL142C, Q07560); Lipase 5 (TGL5, YOR081C, Q12043); Lipase 4 (TGL4, YKR089C, P36165); Phosphatidylglycerophosphatase GEP4, mitochondrial (GEP4, YHR100C, P38812); Taz1p (N1NWI7); Cld1p (N1P9W4); Mitochondrial distribution and morphology protein 35 (MDM35, YKL053C-A, O60200); Mitochondrial distribution and morphology protein 10 (MDM10, YAL010C, P18409); Maintenance of mitochondrial morphology protein 1 (MMM1, YLL006W, P41800); Mitochondrial distribution and morphology protein 34 (MDM34, YGL219C, P53083); Phosphatidate cytidylyltransferase, mitochondrial (TAM41, YGR046W, P53230); Protein UPS1, mitochondrial (UPS1, YLR193C, Q05776); Lysophosphatidic acid:oleoyl-CoA acyltransferase 1 (LOA1, YPR139C, Q06508); Mitochondrial distribution and morphology protein 12 (MDM12, YOL009C, Q92328)

Metabolites
Coenzyme A; Glycerol 3-phosphate; Pyrophosphate; LPA(16:0/0:0); Cytidine triphosphate; Palmityl-CoA; Dihydroxyacetone phosphate; Cytidine monophosphate; NADPH; NADP; hexadec-2-enoyl-CoA; palmitoyl-CoA; hydron; water; phosphate; PA(16:0/16:1(9Z)); CL(14:1(9Z)/14:1(11Z)/18:1(9Z)/24:1(11Z)); 1-MLCL(0:0/16:0/16:0/16:0); 2-MLCL(16:0/16:0/16:0/0:0); CDP-DG(14:1(9Z)/14:1(11Z)); CDP-DG(18:1(9Z)/24:1(11Z)); PA(14:1(9Z)/14:1(11Z)); PGP(16:0/16:0); PG(16:0/16:0); Glycerone phosphate

Reactions of these enzymes among the pathway's metabolites
1. PA(14:1(9Z)/14:1(11Z)) + Hydrogen Ion + Cytidine triphosphate => Pyrophosphate + CDP-DG(14:1(9Z)/14:1(11Z)); enzyme: Phosphatidate cytidylyltransferase (CDS1), Phosphatidate cytidylyltransferase, mitochondrial (TAM41)
2. CDP-DG(14:1(9Z)/14:1(11Z)) + Glycerol 3-phosphate => PGP(16:0/16:0) + Hydrogen Ion + Cytidine monophosphate; enzyme: CDP-diacylglycerol--glycerol-3-phosphate 3-phosphatidyltransferase (PGS1)
3. PGP(16:0/16:0) + water => phosphate + PG(16:0/16:0); enzyme: Phosphatidylglycerophosphatase GEP4, mitochondrial (GEP4)
4. PG(16:0/16:0) + CDP-DG(18:1(9Z)/24:1(11Z)) => Cytidine monophosphate + Hydrogen Ion + CL(14:1(9Z)/14:1(11Z)/18:1(9Z)/24:1(11Z)); enzyme: Cardiolipin synthase (CRD1)
5. CL(14:1(9Z)/14:1(11Z)/18:1(9Z)/24:1(11Z)) => 1-MLCL(0:0/16:0/16:0/16:0); enzyme: Cld1p (N1P9W4)
6. 2-MLCL(16:0/16:0/16:0/0:0) => CL(14:1(9Z)/14:1(11Z)/18:1(9Z)/24:1(11Z)); enzyme: Taz1p (N1NWI7)